Peptide metabolism in Sarcina nov ERR1204023
Subsystem of AGORA2 Sarcina nov ERR1204023, a genome-scale metabolic model of Sarcina nov ERR1204023, version 2.01. It holds 18 reactions and 7 genes.

1. Hydrolysis of L-alanyl-L-aspartate, EC 3.4.11.23
   L-alanyl-L-aspartate + H2O ⇌ L-alanine + L-aspartate  (cytosol)
   Genes: (ERR1204023.contigs.RAST.CDS.41 or ERR1204023.contigs.RAST.CDS.2229) or ERR1204023.contigs.RAST.CDS.1925 or ERR1204023.contigs.RAST.CDS.1921 or (ERR1204023.contigs.RAST.CDS.2 or ERR1204023.contigs.RAST.CDS.2702) or ERR1204023.contigs.RAST.CDS.2255

2. Hydrolysis of L-alanyl-L-glutamine, EC 3.4.11.23
   L-alanyl-L-glutamine + H2O ⇌ L-alanine + L-glutamine  (cytosol)
   Genes: (ERR1204023.contigs.RAST.CDS.2229 or ERR1204023.contigs.RAST.CDS.41) or ERR1204023.contigs.RAST.CDS.1925 or ERR1204023.contigs.RAST.CDS.1921 or (ERR1204023.contigs.RAST.CDS.2 or ERR1204023.contigs.RAST.CDS.2702) or ERR1204023.contigs.RAST.CDS.2255

3. Hydrolysis of L-alanyl-L-glutamate, EC 3.4.11.23
   L-alanyl-L-glutamate + H2O ⇌ L-alanine + L-glutamate  (cytosol)
   Genes: (ERR1204023.contigs.RAST.CDS.41 or ERR1204023.contigs.RAST.CDS.2229) or ERR1204023.contigs.RAST.CDS.1925 or ERR1204023.contigs.RAST.CDS.1921 or (ERR1204023.contigs.RAST.CDS.2 or ERR1204023.contigs.RAST.CDS.2702) or ERR1204023.contigs.RAST.CDS.2255

4. Hydrolysis of L-alanylglycine, EC 3.4.11.23
   L-alanylglycine + H2O ⇌ L-alanine + Glycine  (cytosol)
   Genes: (ERR1204023.contigs.RAST.CDS.2229 or ERR1204023.contigs.RAST.CDS.41) or ERR1204023.contigs.RAST.CDS.1925 or ERR1204023.contigs.RAST.CDS.1921 or (ERR1204023.contigs.RAST.CDS.2702 or ERR1204023.contigs.RAST.CDS.2) or ERR1204023.contigs.RAST.CDS.2255

5. Hydrolysis of L-alanyl-L-histidine, EC 3.4.11.23
   L-alanyl-L-histidine + H2O ⇌ L-alanine + L-histidine  (cytosol)
   Genes: (ERR1204023.contigs.RAST.CDS.2229 or ERR1204023.contigs.RAST.CDS.41) or ERR1204023.contigs.RAST.CDS.1925 or ERR1204023.contigs.RAST.CDS.1921 or (ERR1204023.contigs.RAST.CDS.2702 or ERR1204023.contigs.RAST.CDS.2) or ERR1204023.contigs.RAST.CDS.2255

6. Hydrolysis of L-alanyl-L-leucine, EC 3.4.11.23
   L-alanyl-L-leucine + H2O ⇌ L-alanine + L-leucine  (cytosol)
   Genes: (ERR1204023.contigs.RAST.CDS.2229 or ERR1204023.contigs.RAST.CDS.41) or ERR1204023.contigs.RAST.CDS.1925 or ERR1204023.contigs.RAST.CDS.1921 or (ERR1204023.contigs.RAST.CDS.2702 or ERR1204023.contigs.RAST.CDS.2) or ERR1204023.contigs.RAST.CDS.2255

7. Hydrolysis of L-alanyl-L-threonine, EC 3.4.11.23
   L-alanyl-L-threonine + H2O ⇌ L-alanine + L-threonine  (cytosol)
   Genes: (ERR1204023.contigs.RAST.CDS.41 or ERR1204023.contigs.RAST.CDS.2229) or ERR1204023.contigs.RAST.CDS.1925 or ERR1204023.contigs.RAST.CDS.1921 or (ERR1204023.contigs.RAST.CDS.2702 or ERR1204023.contigs.RAST.CDS.2) or ERR1204023.contigs.RAST.CDS.2255

8. Hydrolysis of L-methionyl-L-alanine, EC 3.4.11.23
   H2O + L-methionyl-L-alanine ⇌ L-alanine + L-methionine  (cytosol)
   Genes: (ERR1204023.contigs.RAST.CDS.41 or ERR1204023.contigs.RAST.CDS.2229) or ERR1204023.contigs.RAST.CDS.1925 or ERR1204023.contigs.RAST.CDS.1921 or (ERR1204023.contigs.RAST.CDS.2 or ERR1204023.contigs.RAST.CDS.2702) or ERR1204023.contigs.RAST.CDS.2255

9. Hydrolysis of Glycyl-L-methionine, EC 3.4.11.23
   Glycyl-L-methionine + H2O ⇌ Glycine + L-methionine  (cytosol)
   Genes: (ERR1204023.contigs.RAST.CDS.41 or ERR1204023.contigs.RAST.CDS.2229) or ERR1204023.contigs.RAST.CDS.1925 or ERR1204023.contigs.RAST.CDS.1921 or (ERR1204023.contigs.RAST.CDS.2 or ERR1204023.contigs.RAST.CDS.2702) or ERR1204023.contigs.RAST.CDS.2255

10. Hydrolysis of Glycyl-L-asparagine, EC 3.4.11.23
   Glycyl-L-asparagine + H2O ⇌ L-asparagine + Glycine  (cytosol)
   Genes: (ERR1204023.contigs.RAST.CDS.41 or ERR1204023.contigs.RAST.CDS.2229) or ERR1204023.contigs.RAST.CDS.1925 or ERR1204023.contigs.RAST.CDS.1921 or (ERR1204023.contigs.RAST.CDS.2702 or ERR1204023.contigs.RAST.CDS.2) or ERR1204023.contigs.RAST.CDS.2255

11. Hydrolysis of Glycyl-L-aspartate, EC 3.4.11.23
   Glycyl-L-aspartate + H2O ⇌ L-aspartate + Glycine  (cytosol)
   Genes: (ERR1204023.contigs.RAST.CDS.41 or ERR1204023.contigs.RAST.CDS.2229) or ERR1204023.contigs.RAST.CDS.1925 or ERR1204023.contigs.RAST.CDS.1921 or (ERR1204023.contigs.RAST.CDS.2 or ERR1204023.contigs.RAST.CDS.2702) or ERR1204023.contigs.RAST.CDS.2255

12. Hydrolysis of Glycyl-L-glutamine, EC 3.4.11.23
   Glycyl-L-glutamine + H2O ⇌ L-glutamine + Glycine  (cytosol)
   Genes: (ERR1204023.contigs.RAST.CDS.41 or ERR1204023.contigs.RAST.CDS.2229) or ERR1204023.contigs.RAST.CDS.1925 or ERR1204023.contigs.RAST.CDS.1921 or (ERR1204023.contigs.RAST.CDS.2702 or ERR1204023.contigs.RAST.CDS.2) or ERR1204023.contigs.RAST.CDS.2255

13. Hydrolysis of Glycyl-L-glutamate, EC 3.4.11.23
   Glycyl-L-glutamate + H2O ⇌ L-glutamate + Glycine  (cytosol)
   Genes: (ERR1204023.contigs.RAST.CDS.2229 or ERR1204023.contigs.RAST.CDS.41) or ERR1204023.contigs.RAST.CDS.1925 or ERR1204023.contigs.RAST.CDS.1921 or (ERR1204023.contigs.RAST.CDS.2702 or ERR1204023.contigs.RAST.CDS.2) or ERR1204023.contigs.RAST.CDS.2255

14. Hydrolysis of Glycylleucine, EC 3.4.11.2
   Glycylleucine + H2O ⇌ Glycine + L-leucine  (cytosol)
   Genes: (ERR1204023.contigs.RAST.CDS.2229 or ERR1204023.contigs.RAST.CDS.41) or ERR1204023.contigs.RAST.CDS.1925 or ERR1204023.contigs.RAST.CDS.1921 or (ERR1204023.contigs.RAST.CDS.2 or ERR1204023.contigs.RAST.CDS.2702) or ERR1204023.contigs.RAST.CDS.2255

15. Hydrolysis of Glycylphenylalanine, EC 3.4.11.2
   Glycylphenylalanine + H2O ⇌ Glycine + L-phenylalanine  (cytosol)
   Genes: (ERR1204023.contigs.RAST.CDS.41 or ERR1204023.contigs.RAST.CDS.2229) or ERR1204023.contigs.RAST.CDS.1925 or ERR1204023.contigs.RAST.CDS.1921 or (ERR1204023.contigs.RAST.CDS.2 or ERR1204023.contigs.RAST.CDS.2702) or ERR1204023.contigs.RAST.CDS.2255

16. Hydrolysis of Prolylglycine, EC 3.4.13.18
   Glycylproline + H2O ⇌ Glycine + L-proline  (cytosol)
   Genes: (ERR1204023.contigs.RAST.CDS.2229 or ERR1204023.contigs.RAST.CDS.41) or ERR1204023.contigs.RAST.CDS.1925 or ERR1204023.contigs.RAST.CDS.1921 or (ERR1204023.contigs.RAST.CDS.2702 or ERR1204023.contigs.RAST.CDS.2) or ERR1204023.contigs.RAST.CDS.2255

17. Hydrolysis of Glycyl-L-tyrosine, EC 3.4.11.23
   Glycyl-L-tyrosine + H2O ⇌ Glycine + L-tyrosine  (cytosol)
   Genes: (ERR1204023.contigs.RAST.CDS.2229 or ERR1204023.contigs.RAST.CDS.41) or ERR1204023.contigs.RAST.CDS.1925 or ERR1204023.contigs.RAST.CDS.1921 or (ERR1204023.contigs.RAST.CDS.2 or ERR1204023.contigs.RAST.CDS.2702) or ERR1204023.contigs.RAST.CDS.2255

18. Gly-Cys aminopeptidase
   Gly-Cys + H2O → L-cysteine + Glycine  (cytosol)
   Genes: (ERR1204023.contigs.RAST.CDS.41 or ERR1204023.contigs.RAST.CDS.2229) or ERR1204023.contigs.RAST.CDS.1925 or ERR1204023.contigs.RAST.CDS.1921 or (ERR1204023.contigs.RAST.CDS.2702 or ERR1204023.contigs.RAST.CDS.2) or ERR1204023.contigs.RAST.CDS.2255